KBase model GCF_000739085.1: Amino sugar and nucleotide sugar metabolism
Organism: Amycolatopsis methanolica 239
9 reactions and 20 genes.
The model file names no subsystems; reactions are grouped by the subsystem or pathway that their identifiers have in BiGG, VMH, KEGG or MetaCyc, so a group may be only a fragment of its pathway.

1. N-Acetyl-D-glucosamine-6-phosphate amidohydrolase, EC 3.5.1.25
   H2O + N-Acetyl-D-glucosamine 6-phosphate <=> Acetate + D-Glucosamine phosphate  (cytosol)
   Genes: AMETH_RS31125 and AMETH_RS34180
   KEGG R02059

2. D-glucosamine-6-phosphate aminohydrolase (ketol isomerizing), EC 3.5.99.6
   H2O + D-Glucosamine phosphate => NH3 + D-fructose-6-phosphate  (cytosol)
   Genes: AMETH_RS30645 and AMETH_RS15585 and AMETH_RS32295
   KEGG R00765

3. D-Glucosamine 1-phosphate 1,6-phosphomutase, EC 5.4.2.10
   D-Glucosamine1-phosphate <=> D-Glucosamine phosphate  (cytosol)
   Genes: AMETH_RS03495
   KEGG R02060

4. UDP-N-acetylmuramate:NADP+ oxidoreductase, EC 1.1.1.158, 1.3.1.98
   NADP + UDP-MurNAc <=> NADPH + H+ + UDP-N-acetylglucosamine enolpyruvate  (cytosol)
   Genes: AMETH_RS02090
   KEGG R03192

5. Phosphoenolpyruvate:UDP-N-acetyl-D-glucosamine 1-carboxyvinyl-transferase, EC 2.5.1.7
   UDP-N-acetylglucosamine + Phosphoenolpyruvate <=> Phosphate + UDP-N-acetylglucosamine enolpyruvate  (cytosol)
   Genes: AMETH_RS06825
   KEGG R00660

6. chitobiose N-acetylglucosaminohydrolase, EC 3.2.1.52
   H2O + Chitobiose => 2 N-Acetyl-D-glucosamine  (cytosol)
   Genes: AMETH_RS33070 and AMETH_RS10610 and AMETH_RS01860 and AMETH_RS30090
   KEGG R00022

7. Acetyl-CoA:D-glucosamine-1-phosphate N-acetyltransferase, EC 2.3.1.157
   Acetyl-CoA + D-Glucosamine1-phosphate => CoA + H+ + N-Acetyl-D-glucosamine1-phosphate  (cytosol)
   Genes: AMETH_RS29890
   KEGG R05332

8. UTP:N-acetyl-alpha-D-glucosamine-1-phosphate uridylyltransferase, EC 2.7.7.23
   UTP + N-Acetyl-D-glucosamine1-phosphate <=> PPi + UDP-N-acetylglucosamine  (cytosol)
   Genes: AMETH_RS29890
   KEGG R00416

9. UDP-N-acetyl-D-glucosamine 4-epimerase, EC 5.1.3.2, 5.1.3.7
   UDP-N-acetylglucosamine <=> UDP-N-acetyl-D-galactosamine  (cytosol)
   Genes: AMETH_RS24925 and AMETH_RS11985 and AMETH_RS14245 and AMETH_RS02850 and AMETH_RS27695 and AMETH_RS02635 and AMETH_RS02530
   KEGG R00418